One subsystem of BiGGr 562_48225, a genome-scale metabolic model of Escherichia coli (genome 562.48225): 268 reactions and 8 genes (part 2 of 2).
The model file names no subsystems; reactions are grouped by the subsystem or pathway that their identifiers have in BiGG, VMH, KEGG or MetaCyc, so a group may be only a fragment of its pathway.

- N-acetyl-D-glucosamine [extracellular space] <=> N-acetyl-D-glucosamine [periplasm]. N-Acetyl-D-glucosamine transport via diffusion (extracellular to periplasm), encoded by AOFEPFPN_03923 or AOFEPFPN_03187 or AOFEPFPN_02650 or AOFEPFPN_01605.
- L-methionine [extracellular space] <=> L-methionine [periplasm]. L-methionine transport via diffusion (extracellular to periplasm), encoded by AOFEPFPN_03923 or AOFEPFPN_03187 or AOFEPFPN_02650 or AOFEPFPN_01605.
- D-mannitol [extracellular space] <=> D-mannitol [periplasm]. mannitol transport via diffusion (extracellular to periplasm), encoded by AOFEPFPN_02650 or AOFEPFPN_01605 or AOFEPFPN_03923 or AOFEPFPN_03187.
- D-glucopyranose 6-phosphate(2-) [extracellular space] <=> D-glucopyranose 6-phosphate(2-) [periplasm]. glucose 6-phosphate transport via diffusion (extracellular to periplasm), encoded by AOFEPFPN_03923 or AOFEPFPN_03187 or AOFEPFPN_02650 or AOFEPFPN_01605.
- sodium(1+) [extracellular space] <=> sodium(1+) [periplasm]. sodium transport via diffusion (extracellular to periplasm), encoded by AOFEPFPN_03923 or AOFEPFPN_03187 or AOFEPFPN_02650 or AOFEPFPN_01605.
- molybdate [extracellular space] <=> molybdate [periplasm]. molybdate transport via diffusion (extracellular to periplasm), encoded by AOFEPFPN_03923 or AOFEPFPN_03187 or AOFEPFPN_02650 or AOFEPFPN_01605.
- nickel(2+) [extracellular space] <=> nickel(2+) [periplasm]. nickel transport via diffusion (extracellular to periplasm), encoded by AOFEPFPN_03923 or AOFEPFPN_03187 or AOFEPFPN_02650 or AOFEPFPN_01605.
- nicotinate [extracellular space] <=> nicotinate [periplasm]. Nicotinic acid transport via diffusion (extracellular to periplasm), encoded by AOFEPFPN_03923 or AOFEPFPN_03187 or AOFEPFPN_02650 or AOFEPFPN_01605.
- ammonium [extracellular space] <=> ammonium [periplasm]. ammonia transport via diffusion (extracellular to periplasm), encoded by AOFEPFPN_02650 or AOFEPFPN_01605 or AOFEPFPN_03923 or AOFEPFPN_03187.
- hydrogen peroxide [extracellular space] <=> hydrogen peroxide [periplasm]. hydrogen peroxide transport via diffusion (external), encoded by AOFEPFPN_03923 or AOFEPFPN_03187 or AOFEPFPN_02650 or AOFEPFPN_01605.
- adenine [extracellular space] <=> adenine [periplasm]. adenine transport via diffusion (extracellular to periplasm), encoded by AOFEPFPN_03923 or AOFEPFPN_03187 or AOFEPFPN_02650 or AOFEPFPN_01605.
- arsenite(3-) [extracellular space] <=> arsenite(3-) [periplasm]. arsenite transport via diffusion (extracellular to periplasm), encoded by AOFEPFPN_03923 or AOFEPFPN_03187 or AOFEPFPN_02650 or AOFEPFPN_01605.
- agmatinium(2+) [extracellular space] <=> agmatinium(2+) [periplasm]. agmatine transport via diffusion (extracellular to periplasm), encoded by AOFEPFPN_03923 or AOFEPFPN_03187 or AOFEPFPN_02650 or AOFEPFPN_01605.
- L-alanine [extracellular space] <=> L-alanine [periplasm]. L-alanine transport via diffusion (extracellular to periplasm), encoded by AOFEPFPN_03923 or AOFEPFPN_02650 or AOFEPFPN_01605 or AOFEPFPN_03187.
- beta-alanine [extracellular space] <=> beta-alanine [periplasm]. beta-alanine transport via diffusion (extracellular to periplasm), encoded by AOFEPFPN_03923 or AOFEPFPN_03187 or AOFEPFPN_02650 or AOFEPFPN_01605.
- D-alanine [extracellular space] <=> D-alanine [periplasm]. D-Alanine transport via diffusion (extracellular to periplasm), encoded by AOFEPFPN_03923 or AOFEPFPN_03187 or AOFEPFPN_02650 or AOFEPFPN_01605.
- 2-(alpha-D-mannosyl)-D-glycerate [extracellular space] <=> 2-(alpha-D-mannosyl)-D-glycerate [periplasm]. 2-O-alpha-mannosyl-D-glycerate transport via diffusion (extracellular to periplasm), encoded by AOFEPFPN_03923 or AOFEPFPN_03187 or AOFEPFPN_02650 or AOFEPFPN_01605.
- adenosine 5'-monophosphate(2-) [extracellular space] <=> adenosine 5'-monophosphate(2-) [periplasm]. AMP transport via diffusion (extracellular to periplasm), encoded by AOFEPFPN_01605 or AOFEPFPN_03923 or AOFEPFPN_03187 or AOFEPFPN_02650.
- D-fructofuranuronate [extracellular space] <=> D-fructofuranuronate [periplasm]. D-fructuronate transport via diffusion (extracellular), encoded by AOFEPFPN_03923 or AOFEPFPN_03187 or AOFEPFPN_02650 or AOFEPFPN_01605.
- aldehydo-L-arabinose [extracellular space] <=> aldehydo-L-arabinose [periplasm]. L-arabinose transport via diffusion (extracellular to periplasm), encoded by AOFEPFPN_03923 or AOFEPFPN_03187 or AOFEPFPN_02650 or AOFEPFPN_01605.
- L-argininium(1+) [extracellular space] <=> L-argininium(1+) [periplasm]. L-arginine transport via diffusion (extracellular to periplasm), encoded by AOFEPFPN_03923 or AOFEPFPN_03187 or AOFEPFPN_02650 or AOFEPFPN_01605.
- L-ascorbic acid [extracellular space] <=> L-ascorbic acid [periplasm]. L-ascorbate transport via diffusion (extracellular to periplasm), encoded by AOFEPFPN_03923 or AOFEPFPN_03187 or AOFEPFPN_02650 or AOFEPFPN_01605.
- D-glycerate [extracellular space] <=> D-glycerate [periplasm]. D-glycerate transport via diffusion (extracellular to periplasm), encoded by AOFEPFPN_03923 or AOFEPFPN_03187 or AOFEPFPN_02650 or AOFEPFPN_01605.
- butyrate [extracellular space] <=> butyrate [periplasm]. Butyrate transport via diffusion (extracellular to periplasm), encoded by AOFEPFPN_03923 or AOFEPFPN_03187 or AOFEPFPN_02650 or AOFEPFPN_01605.
- choline [extracellular space] <=> choline [periplasm]. choline transport via diffusion (extracellular to periplasm), encoded by AOFEPFPN_03923 or AOFEPFPN_03187 or AOFEPFPN_02650 or AOFEPFPN_01605.
- S-methyl-L-methionine [extracellular space] <=> S-methyl-L-methionine [periplasm]. S-methyl-L-methionine transport via diffusion (extracellular to periplasm), encoded by AOFEPFPN_03923 or AOFEPFPN_03187 or AOFEPFPN_02650 or AOFEPFPN_01605.
- iron(3+) [extracellular space] <=> iron(3+) [periplasm]. iron (III) transport via diffusion (extracellular to periplasm), encoded by AOFEPFPN_03923 or AOFEPFPN_03187 or AOFEPFPN_02650 or AOFEPFPN_01605.
- magnesium(2+) [extracellular space] <=> magnesium(2+) [periplasm]. magnesium (Mg+2) transport via diffusion (extracellular to periplasm), encoded by AOFEPFPN_03923 or AOFEPFPN_03187 or AOFEPFPN_02650 or AOFEPFPN_01605.
- zinc(2+) [extracellular space] <=> zinc(2+) [periplasm]. zinc (Zn+2) transport via diffusion (extracellular to periplasm), encoded by AOFEPFPN_03923 or AOFEPFPN_03187 or AOFEPFPN_02650 or AOFEPFPN_01605.
- cadmium(2+) [extracellular space] <=> cadmium(2+) [periplasm]. cadmium (Cd+2) transport via diffusion (extracellular to periplasm), encoded by AOFEPFPN_03923 or AOFEPFPN_03187 or AOFEPFPN_02650 or AOFEPFPN_01605.
- CO2 [extracellular space] <=> CO2 [periplasm]. CO2 transport via diffusion (extracellular to periplasm), encoded by AOFEPFPN_03923 or AOFEPFPN_03187 or AOFEPFPN_02650 or AOFEPFPN_01605.
- (R)-carnitine [extracellular space] <=> (R)-carnitine [periplasm]. L-carnitine transport via diffusion (extracellular to periplasm), encoded by AOFEPFPN_03923 or AOFEPFPN_03187 or AOFEPFPN_02650 or AOFEPFPN_01605.
- cobalt(2+) [extracellular space] <=> cobalt(2+) [periplasm]. cobalt (Co+2) transport via diffusion (extracellular to periplasm), encoded by AOFEPFPN_03923 or AOFEPFPN_03187 or AOFEPFPN_02650 or AOFEPFPN_01605.
- 2'-deoxyinosine [extracellular space] <=> 2'-deoxyinosine [periplasm]. deoxyinosine transport via diffusion (extracellular to periplasm), encoded by AOFEPFPN_03923 or AOFEPFPN_03187 or AOFEPFPN_02650 or AOFEPFPN_01605.
- 2'-deoxyinosine 5'-phosphate(2-) [extracellular space] <=> 2'-deoxyinosine 5'-phosphate(2-) [periplasm]. dIMP transport via diffusion (extracellular to periplasm), encoded by AOFEPFPN_03923 or AOFEPFPN_03187 or AOFEPFPN_02650 or AOFEPFPN_01605.
- dimethyl sulfide [extracellular space] <=> dimethyl sulfide [periplasm]. Dimethyl sulfide transport via diffusion (extracellular to periplasm), encoded by AOFEPFPN_03923 or AOFEPFPN_03187 or AOFEPFPN_02650 or AOFEPFPN_01605.
- cytosine [extracellular space] <=> cytosine [periplasm]. cytosine transport via diffusion (extracellular to periplasm), encoded by AOFEPFPN_03923 or AOFEPFPN_03187 or AOFEPFPN_02650 or AOFEPFPN_01605.
- cyanate [extracellular space] <=> cyanate [periplasm]. Cyanate transport via diffusion (extracellular to periplasm), encoded by AOFEPFPN_01605 or AOFEPFPN_03923 or AOFEPFPN_03187 or AOFEPFPN_02650.
- mercury(2+) [extracellular space] <=> mercury(2+) [periplasm]. mercury (Hg+2) transport via diffusion (extracellular to periplasm), encoded by AOFEPFPN_03923 or AOFEPFPN_03187 or AOFEPFPN_02650 or AOFEPFPN_01605.
- xanthosine [extracellular space] <=> xanthosine [periplasm]. xanthosine transport via diffusion (extracellular to periplasm), encoded by AOFEPFPN_03923 or AOFEPFPN_03187 or AOFEPFPN_02650 or AOFEPFPN_01605.
- L-cysteine zwitterion [extracellular space] <=> L-cysteine zwitterion [periplasm]. L-cysteine transport via diffusion (extracellular to periplasm), encoded by AOFEPFPN_03923 or AOFEPFPN_03187 or AOFEPFPN_02650 or AOFEPFPN_01605.
- cytidine [extracellular space] <=> cytidine [periplasm]. cytidine transport via diffusion (extracellular to periplasm), encoded by AOFEPFPN_03923 or AOFEPFPN_03187 or AOFEPFPN_02650 or AOFEPFPN_01605.
- dihydroxyacetone [extracellular space] <=> dihydroxyacetone [periplasm]. Dihydroxyacetone transport via diffusion (extracellular to periplasm), encoded by AOFEPFPN_03923 or AOFEPFPN_03187 or AOFEPFPN_02650 or AOFEPFPN_01605.
- ethanol [extracellular space] <=> ethanol [periplasm]. ethanol transport via diffusion (extracellular to periplasm), encoded by AOFEPFPN_03923 or AOFEPFPN_03187 or AOFEPFPN_02650 or AOFEPFPN_01605.
- decanoate [extracellular space] <=> decanoate [periplasm]. Decanoate transport via diffusion (extracellular to periplasm), encoded by AOFEPFPN_03923 or AOFEPFPN_03187 or AOFEPFPN_02650 or AOFEPFPN_01605.
- acetoacetate [extracellular space] <=> acetoacetate [periplasm]. acetoacetate transport via diffusion (extracellular to periplasm), encoded by AOFEPFPN_03923 or AOFEPFPN_03187 or AOFEPFPN_02650 or AOFEPFPN_01605.
- 2'-deoxyguanosine [extracellular space] <=> 2'-deoxyguanosine [periplasm]. deoxyguanosine transport via diffusion (extracellular to periplasm), encoded by AOFEPFPN_03923 or AOFEPFPN_03187 or AOFEPFPN_02650 or AOFEPFPN_01605.
- hydrogen sulfide [extracellular space] <=> hydrogen sulfide [periplasm]. h2s transport via diffusion (extracellular to periplasm), encoded by AOFEPFPN_02650 or AOFEPFPN_01605 or AOFEPFPN_03923 or AOFEPFPN_03187.
- tyraminium [extracellular space] <=> tyraminium [periplasm]. tyramine transport via diffusion (extracellular to periplasm), encoded by AOFEPFPN_03923 or AOFEPFPN_03187 or AOFEPFPN_02650 or AOFEPFPN_01605.
- cytidine 5'-monophosphate(2-) [extracellular space] <=> cytidine 5'-monophosphate(2-) [periplasm]. CMP transport via diffusion (extracellular to periplasm), encoded by AOFEPFPN_03923 or AOFEPFPN_03187 or AOFEPFPN_02650 or AOFEPFPN_01605.
- dUMP(2-) [extracellular space] <=> dUMP(2-) [periplasm]. dUMP transport via diffusion (extracellular to periplasm), encoded by AOFEPFPN_03923 or AOFEPFPN_03187 or AOFEPFPN_02650 or AOFEPFPN_01605.
- 5'-xanthylate(2-) [extracellular space] <=> 5'-xanthylate(2-) [periplasm]. XMP transport via diffusion (extracellular to periplasm), encoded by AOFEPFPN_03923 or AOFEPFPN_03187 or AOFEPFPN_02650 or AOFEPFPN_01605.
- formaldehyde [extracellular space] <=> formaldehyde [periplasm]. formaldehyde transport via diffusion (extracellular to periplasm), encoded by AOFEPFPN_03923 or AOFEPFPN_03187 or AOFEPFPN_02650 or AOFEPFPN_01605.
- copper(2+) [extracellular space] <=> copper(2+) [periplasm]. copper (Cu+2) transport via diffusion (extracellular to periplasm), encoded by AOFEPFPN_02650 or AOFEPFPN_01605 or AOFEPFPN_03923 or AOFEPFPN_03187.
- chloride [extracellular space] <=> chloride [periplasm]. chloride (Cl-1) transport via diffusion (extracellular to periplasm), encoded by AOFEPFPN_03923 or AOFEPFPN_03187 or AOFEPFPN_02650 or AOFEPFPN_01605.
- D-cysteine zwitterion [extracellular space] <=> D-cysteine zwitterion [periplasm]. D-cysteine transport via diffusion (extracellular to periplasm), encoded by AOFEPFPN_03923 or AOFEPFPN_03187 or AOFEPFPN_02650 or AOFEPFPN_01605.
- guanosine 5'-monophosphate(2-) [extracellular space] <=> guanosine 5'-monophosphate(2-) [periplasm]. GMP transport via diffusion (extracellular to periplasm), encoded by AOFEPFPN_01605 or AOFEPFPN_03923 or AOFEPFPN_03187 or AOFEPFPN_02650.
- IMP(2-) [extracellular space] <=> IMP(2-) [periplasm]. IMP transport via diffusion (extracellular to periplasm), encoded by AOFEPFPN_03923 or AOFEPFPN_03187 or AOFEPFPN_02650 or AOFEPFPN_01605.
- 1-(sn-glycero-3-O-phosphonato)-1D-myo-inositol [extracellular space] <=> 1-(sn-glycero-3-O-phosphonato)-1D-myo-inositol [periplasm]. glycero-3-phospho-1-inositol transport via diffusion (extracellular to periplasm), encoded by AOFEPFPN_03923 or AOFEPFPN_03187 or AOFEPFPN_02650 or AOFEPFPN_01605.
- sn-glycero-3-phosphoglycerol(1-) [extracellular space] <=> sn-glycero-3-phosphoglycerol(1-) [periplasm]. glycerophoglycerol transport via diffusion (extracellular to periplasm), encoded by AOFEPFPN_03923 or AOFEPFPN_03187 or AOFEPFPN_02650 or AOFEPFPN_01605.
- glycerophosphatidylethanolamine [extracellular space] <=> glycerophosphatidylethanolamine [periplasm]. glycero-3-phosphoethanolamine transport via diffusion (extracellular to periplasm), encoded by AOFEPFPN_03187 or AOFEPFPN_02650 or AOFEPFPN_01605 or AOFEPFPN_03923.
- choline alfoscerate [extracellular space] <=> choline alfoscerate [periplasm]. glycero-3-phosphocholine transport via diffusion (extracellular to periplasm), encoded by AOFEPFPN_03923 or AOFEPFPN_03187 or AOFEPFPN_02650 or AOFEPFPN_01605.
- uridine 5'-monophosphate(2-) [extracellular space] <=> uridine 5'-monophosphate(2-) [periplasm]. UMP transport via diffusion (extracellular to periplasm), encoded by AOFEPFPN_03187 or AOFEPFPN_02650 or AOFEPFPN_01605 or AOFEPFPN_03923.
- D-glucopyranose 1-phosphate(2-) [extracellular space] <=> D-glucopyranose 1-phosphate(2-) [periplasm]. D-glucose 1-phosphate transport via diffusion, encoded by AOFEPFPN_03923 or AOFEPFPN_03187 or AOFEPFPN_02650 or AOFEPFPN_01605.
- shikimate [extracellular space] <=> shikimate [periplasm]. shikimate transport via diffusion (extracellular to periplasm), encoded by AOFEPFPN_03923 or AOFEPFPN_03187 or AOFEPFPN_02650 or AOFEPFPN_01605.
- manganese(2+) [extracellular space] <=> manganese(2+) [periplasm]. Manganese (Mn+2) transport via diffusion (extracellular to periplasm), encoded by AOFEPFPN_03923 or AOFEPFPN_03187 or AOFEPFPN_02650 or AOFEPFPN_01605.
- alpha-D-galactose 1-phosphate(2-) [extracellular space] <=> alpha-D-galactose 1-phosphate(2-) [periplasm]. D-galactose 1-phosphate transport via diffusion (extracellular to periplasm), encoded by AOFEPFPN_03923 or AOFEPFPN_03187 or AOFEPFPN_02650 or AOFEPFPN_01605.
- superoxide [extracellular space] <=> superoxide [periplasm]. superoxide anion transport via diffusion (extracellular to periplasm), encoded by AOFEPFPN_02650 or AOFEPFPN_01605 or AOFEPFPN_03923 or AOFEPFPN_03187.
- L-homoserine [extracellular space] <=> L-homoserine [periplasm]. L-homoserine transport via diffusion (extracellular to periplasm), encoded by AOFEPFPN_03923 or AOFEPFPN_03187 or AOFEPFPN_02650 or AOFEPFPN_01605.
- sulfur dioxide [extracellular space] <=> sulfur dioxide [periplasm]. SO2 transport via diffusion (extracellular to periplasm), encoded by AOFEPFPN_03923 or AOFEPFPN_03187 or AOFEPFPN_02650 or AOFEPFPN_01605.
- 2'-deoxyadenosine 5'-monophosphate(2-) [extracellular space] <=> 2'-deoxyadenosine 5'-monophosphate(2-) [periplasm]. dAMP transport via diffusion (extracellular to periplasm), encoded by AOFEPFPN_03923 or AOFEPFPN_03187 or AOFEPFPN_02650 or AOFEPFPN_01605.
- 2'-deoxycytosine 5'-monophosphate(2-) [extracellular space] <=> 2'-deoxycytosine 5'-monophosphate(2-) [periplasm]. dCMP transport via diffusion (extracellular to periplasm), encoded by AOFEPFPN_03923 or AOFEPFPN_03187 or AOFEPFPN_02650 or AOFEPFPN_01605.
- 2'-deoxyguanosine 5'-monophosphate(2-) [extracellular space] <=> 2'-deoxyguanosine 5'-monophosphate(2-) [periplasm]. dGMP transport via diffusion (extracellular to periplasm), encoded by AOFEPFPN_03923 or AOFEPFPN_03187 or AOFEPFPN_02650 or AOFEPFPN_01605.
- dTMP(2-) [extracellular space] <=> dTMP(2-) [periplasm]. dTMP transport via diffusion (extracellular to periplasm), encoded by AOFEPFPN_03923 or AOFEPFPN_03187 or AOFEPFPN_02650 or AOFEPFPN_01605.
- O-acetyl-L-serine [extracellular space] <=> O-acetyl-L-serine [periplasm]. O-Acetyl-L-serine transport via diffusion (extracellular to periplasm), encoded by AOFEPFPN_02650 or AOFEPFPN_01605 or AOFEPFPN_03923 or AOFEPFPN_03187.
- D-alanyl-D-alanine zwitterion [extracellular space] <=> D-alanyl-D-alanine zwitterion [periplasm]. D-alanyl-D-alanine (DalaDala) transport via diffusion (extracellular to periplasm), encoded by AOFEPFPN_03923 or AOFEPFPN_03187 or AOFEPFPN_02650 or AOFEPFPN_01605.
- (S)-malate(2-) [extracellular space] <=> (S)-malate(2-) [periplasm]. Malate transport via diffusion (extracellular to periplasm), encoded by AOFEPFPN_03923 or AOFEPFPN_03187 or AOFEPFPN_02650 or AOFEPFPN_01605.
- nitrate [extracellular space] <=> nitrate [periplasm]. nitrate transport via diffusion (extracellular to periplasm), encoded by AOFEPFPN_02650 or AOFEPFPN_03923 or AOFEPFPN_03187 or AOFEPFPN_01605.
- D-ribofuranose [extracellular space] <=> D-ribofuranose [periplasm]. ribose transport via diffusion (extracellular to periplasm), encoded by AOFEPFPN_03923 or AOFEPFPN_03187 or AOFEPFPN_02650 or AOFEPFPN_01605.
- thiamine(1+) [extracellular space] <=> thiamine(1+) [periplasm]. Thiamine transport via diffusion (extracellular to periplasm), encoded by AOFEPFPN_03923 or AOFEPFPN_03187 or AOFEPFPN_02650 or AOFEPFPN_01605.
- L-xylulose [extracellular space] <=> L-xylulose [periplasm]. L-xylulose transport via diffusion (extracellular to periplasm), encoded by AOFEPFPN_03923 or AOFEPFPN_03187 or AOFEPFPN_02650 or AOFEPFPN_01605.
- aldehydo-D-allose [extracellular space] <=> aldehydo-D-allose [periplasm]. Allose transport via diffusion (extracellular to periplasm), encoded by AOFEPFPN_03187 or AOFEPFPN_03923 or AOFEPFPN_02650 or AOFEPFPN_01605.
- 3,4-dihydroxyphenylacetaldehyde [extracellular space] <=> 3,4-dihydroxyphenylacetaldehyde [periplasm]. dihydroxyphenylacetaldehyde transport via diffusion (extracellular to periplasm), encoded by AOFEPFPN_03923 or AOFEPFPN_03187 or AOFEPFPN_02650 or AOFEPFPN_01605.
- L-proline [extracellular space] <=> L-proline [periplasm]. L-proline transport via diffusion (extracellular to periplasm), encoded by AOFEPFPN_02650 or AOFEPFPN_01605 or AOFEPFPN_03923 or AOFEPFPN_03187.
- guanosine [extracellular space] <=> guanosine [periplasm]. guanosine transport via diffusion (extracellular to periplasm), encoded by AOFEPFPN_03923 or AOFEPFPN_03187 or AOFEPFPN_02650 or AOFEPFPN_01605.
- D-glucitol [extracellular space] <=> D-glucitol [periplasm]. D-sorbitol transport via diffusion (extracellular to periplasm), encoded by AOFEPFPN_03923 or AOFEPFPN_03187 or AOFEPFPN_02650 or AOFEPFPN_01605.
- formate [extracellular space] <=> formate [periplasm]. formate transport via diffusion (extracellular to periplasm), encoded by AOFEPFPN_03923 or AOFEPFPN_03187 or AOFEPFPN_02650 or AOFEPFPN_01605.
- 2-oxoglutarate(2-) [extracellular space] <=> 2-oxoglutarate(2-) [periplasm]. alpha-ketoglutarate transport via diffusion (extracellular to periplasm), encoded by AOFEPFPN_03923 or AOFEPFPN_03187 or AOFEPFPN_02650 or AOFEPFPN_01605.
- 1-(5-hydroxy-2-oxo-2,3-dihydroimidazol-4-yl)urea [extracellular space] <=> 1-(5-hydroxy-2-oxo-2,3-dihydroimidazol-4-yl)urea [periplasm]. allantoin transport via diffusion (extracellular to periplasm), encoded by AOFEPFPN_03923 or AOFEPFPN_03187 or AOFEPFPN_02650 or AOFEPFPN_01605.
- L-asparagine [extracellular space] <=> L-asparagine [periplasm]. L-asparagine transport via diffusion (extracellular to periplasm), encoded by AOFEPFPN_03923 or AOFEPFPN_03187 or AOFEPFPN_02650 or AOFEPFPN_01605.
- propanal [extracellular space] <=> propanal [periplasm]. propanal transport via diffusion (extracellular to periplasm), encoded by AOFEPFPN_03923 or AOFEPFPN_03187 or AOFEPFPN_02650 or AOFEPFPN_01605.
- calcium(2+) [extracellular space] <=> calcium(2+) [periplasm]. calcium (Ca+2) transport via diffusion (extracellular to periplasm) (EC 3.6.3.8), encoded by AOFEPFPN_03923 or AOFEPFPN_03187 or AOFEPFPN_02650 or AOFEPFPN_01605.
- copper(1+) [extracellular space] <=> copper(1+) [periplasm]. copper (Cu+1) transport via diffusion (extracellular to periplasm), encoded by AOFEPFPN_03923 or AOFEPFPN_03187 or AOFEPFPN_02650 or AOFEPFPN_01605.
- (R)-propane-1,2-diol [extracellular space] <=> (R)-propane-1,2-diol [periplasm]. (R)-Propane-1,2-diol transport via diffusion (extracellular to periplasm), encoded by AOFEPFPN_03923 or AOFEPFPN_03187 or AOFEPFPN_02650 or AOFEPFPN_01605.
- L-prolinylglycine zwitterion [extracellular space] <=> L-prolinylglycine zwitterion [periplasm]. L-Prolinylglycine transport via diffusion (extracellular to periplasm), encoded by AOFEPFPN_03923 or AOFEPFPN_03187 or AOFEPFPN_02650 or AOFEPFPN_01605.
- beta-D-fructofuranose 6-phosphate(2-) [extracellular space] <=> beta-D-fructofuranose 6-phosphate(2-) [periplasm]. fructose 6-phosphate transport via diffusion (extracellular to periplasm), encoded by AOFEPFPN_03923 or AOFEPFPN_03187 or AOFEPFPN_02650 or AOFEPFPN_01605.
- alpha-D-glucosamine 6-phosphate(1-) [extracellular space] <=> alpha-D-glucosamine 6-phosphate(1-) [periplasm]. D-glucosamine 6-phosphate transport via diffusion (extracellular to periplasm), encoded by AOFEPFPN_03923 or AOFEPFPN_03187 or AOFEPFPN_02650 or AOFEPFPN_01605.
- L-cysteinylglycine zwitterion [extracellular space] <=> L-cysteinylglycine zwitterion [periplasm]. L-Cysteinylglycine transport via diffusion (extracellular to periplasm), encoded by AOFEPFPN_03923 or AOFEPFPN_03187 or AOFEPFPN_02650 or AOFEPFPN_01605.
- glutathione disulfide(2-) [extracellular space] <=> glutathione disulfide(2-) [periplasm]. glutathione (ox) transport via diffusion (extracellular to periplasm), encoded by AOFEPFPN_03923 or AOFEPFPN_03187 or AOFEPFPN_02650 or AOFEPFPN_01605.
- glutathionate(1-) [extracellular space] <=> glutathionate(1-) [periplasm]. glutathione transport via diffusion (extracellular to periplasm), encoded by AOFEPFPN_03923 or AOFEPFPN_03187 or AOFEPFPN_02650 or AOFEPFPN_01605.
- L-galactonate [extracellular space] <=> L-galactonate [periplasm]. L-galactonate transport via diffusion (extracellular to periplasm), encoded by AOFEPFPN_01605 or AOFEPFPN_02650 or AOFEPFPN_03187 or AOFEPFPN_03923.
- (R)-malate(2-) [extracellular space] <=> (R)-malate(2-) [periplasm]. D-Malate transport via diffusion (extracellular to periplasm), encoded by AOFEPFPN_02650 or AOFEPFPN_01605 or AOFEPFPN_03923 or AOFEPFPN_03187.
- orotate [extracellular space] <=> orotate [periplasm]. Orotate transport via diffusion (extracellular to periplasm), encoded by AOFEPFPN_02650 or AOFEPFPN_03187 or AOFEPFPN_01605 or AOFEPFPN_03923.
- 5-dehydro-D-gluconate [extracellular space] <=> 5-dehydro-D-gluconate [periplasm]. 5-Dehydro-D-gluconate transport via diffusion (extracellular to periplasm), encoded by AOFEPFPN_02650 or AOFEPFPN_03923 or AOFEPFPN_03187 or AOFEPFPN_01605.
- tungstate [extracellular space] <=> tungstate [periplasm]. tungstate transport via diffusion (extracellular to periplasm), encoded by AOFEPFPN_03187 or AOFEPFPN_01605 or AOFEPFPN_02650 or AOFEPFPN_03923.
- S-methyl-5-thio-D-ribofuranose [extracellular space] <=> S-methyl-5-thio-D-ribofuranose [periplasm]. 5-Methylthio-D-ribose transport via proton diffusion (extracellular to periplasm), encoded by AOFEPFPN_02650 or AOFEPFPN_03187 or AOFEPFPN_01605 or AOFEPFPN_03923.
- propionate [extracellular space] <=> propionate [periplasm]. propionate transport via diffusion, encoded by AOFEPFPN_03923 or AOFEPFPN_02650 or AOFEPFPN_03187 or AOFEPFPN_01605.
- psicosyllysine(1+) [extracellular space] <=> psicosyllysine(1+) [periplasm]. psicoselysine transporter via diffusion (extracellular), encoded by AOFEPFPN_03187 or AOFEPFPN_01605 or AOFEPFPN_02650 or AOFEPFPN_03923.
- thymine [extracellular space] <=> thymine [periplasm]. thymine transport via diffusion (extracellular to periplasm), encoded by AOFEPFPN_03923 or AOFEPFPN_02650 or AOFEPFPN_01605 or AOFEPFPN_03187.
- L-alanyl-D-glutamate(1-) [extracellular space] <=> L-alanyl-D-glutamate(1-) [periplasm]. L-alanyl-D-glutamate transport via diffusion (extracellular to periplasm), encoded by AOFEPFPN_01605 or AOFEPFPN_02650 or AOFEPFPN_03923 or AOFEPFPN_03187.
- 3-hydroxypropionate [extracellular space] <=> 3-hydroxypropionate [periplasm]. 3-hydroxypropionate transport via diffusion (extracellular to periplasm), encoded by AOFEPFPN_02650 or AOFEPFPN_03187 or AOFEPFPN_01605 or AOFEPFPN_03923.
- minocycline zwitterion [extracellular space] <=> minocycline zwitterion [periplasm]. Minocycline transport via diffusion (extracellular to periplasm), encoded by AOFEPFPN_02650 or AOFEPFPN_03923 or AOFEPFPN_03187 or AOFEPFPN_01605.
- doxorubicin [extracellular space] <=> doxorubicin [periplasm]. Doxorubicin transport via diffusion (extracellular to periplasm), encoded by AOFEPFPN_03187 or AOFEPFPN_01605 or AOFEPFPN_02650 or AOFEPFPN_03923.
- selenate [extracellular space] <=> selenate [periplasm]. selenate transport via diffusion (extracellular to periplasm), encoded by AOFEPFPN_02650 or AOFEPFPN_03187 or AOFEPFPN_01605 or AOFEPFPN_03923.
- methanol [extracellular space] <=> methanol [periplasm]. Methanol transport via diffusion (extracellular to periplasm), encoded by AOFEPFPN_03187 or AOFEPFPN_02650 or AOFEPFPN_01605 or AOFEPFPN_03923.
- tetracycline zwitterion [extracellular space] <=> tetracycline zwitterion [periplasm]. Tetracycline transport via diffusion (extracellular to periplasm), encoded by AOFEPFPN_03187 or AOFEPFPN_03923 or AOFEPFPN_02650 or AOFEPFPN_01605.
- chloramphenicol [extracellular space] <=> chloramphenicol [periplasm]. Chloramphenicol transport via diffusion (extracellular to periplasm), encoded by AOFEPFPN_01605 or AOFEPFPN_03187 or AOFEPFPN_02650 or AOFEPFPN_03923.
- L-alanyl-L-glutamate(1-) [extracellular space] <=> L-alanyl-L-glutamate(1-) [periplasm]. L-alanyl-L-glutamate transport via diffusion (extracellular to periplasm), encoded by AOFEPFPN_02650 or AOFEPFPN_03923 or AOFEPFPN_03187 or AOFEPFPN_01605.
- selenite(2-) [extracellular space] <=> selenite(2-) [periplasm]. selenite transport via diffusion (extracellular to periplasm), encoded by AOFEPFPN_02650 or AOFEPFPN_03187 or AOFEPFPN_01605 or AOFEPFPN_03923.
- D-tartrate(2-) [extracellular space] <=> D-tartrate(2-) [periplasm]. D-tartrate transport via diffusion (extracellular to periplasm), encoded by AOFEPFPN_02650 or AOFEPFPN_01605 or AOFEPFPN_03923 or AOFEPFPN_03187.
- biotinate [extracellular space] <=> biotinate [periplasm]. Biotin transport via diffusion (extracellular to periplasm), encoded by AOFEPFPN_01605 or AOFEPFPN_02650 or AOFEPFPN_03923 or AOFEPFPN_03187.
- hydroquinone O-beta-D-glucopyranoside [extracellular space] => hydroquinone O-beta-D-glucopyranoside [periplasm]. arbutin transport via diffusion (extracellular to periplasm), encoded by AOFEPFPN_01605 or AOFEPFPN_03187 or AOFEPFPN_02650 or AOFEPFPN_03923.
- pyridoxal [extracellular space] <=> pyridoxal [periplasm]. pyridoxal transport via diffusion (extracellular), encoded by AOFEPFPN_01605 or AOFEPFPN_03187 or AOFEPFPN_02650 or AOFEPFPN_03923.
- pyridoxine [extracellular space] <=> pyridoxine [periplasm]. pyridoxine transport via diffusion (extracellular), encoded by AOFEPFPN_01605 or AOFEPFPN_03187 or AOFEPFPN_02650 or AOFEPFPN_03923.
- D-xylonate [extracellular space] <=> D-xylonate [periplasm]. D-xylonate transport via diffusion (extracellular), encoded by AOFEPFPN_02650 or AOFEPFPN_03187 or AOFEPFPN_01605.
- pyridoxaminium(1+) [extracellular space] <=> pyridoxaminium(1+) [periplasm]. pyridoxamine transport via diffusion (extracellular), encoded by AOFEPFPN_01605 or AOFEPFPN_03187 or AOFEPFPN_02650 or AOFEPFPN_03923.
- pseudouridine [extracellular space] <=> pseudouridine [periplasm]. Pseudouridine transport via diffusion (extracellular to periplasm), encoded by AOFEPFPN_03187 or AOFEPFPN_02650 or AOFEPFPN_01605 or AOFEPFPN_03923.
- N,N'-diacetylchitobiose [extracellular space] <=> N,N'-diacetylchitobiose [periplasm]. chitobiose transport via diffusion (extracellular to periplasm), encoded by AOFEPFPN_01605 or AOFEPFPN_03187 or AOFEPFPN_02650 or AOFEPFPN_03923 or AOFEPFPN_03544.
- (S)-carnitine [extracellular space] <=> (S)-carnitine [periplasm]. D-carnitine transport via diffusion (extracellular to periplasm), encoded by AOFEPFPN_02650 or AOFEPFPN_01605 or AOFEPFPN_03923 or AOFEPFPN_03187.
- cellobiose [extracellular space] <=> cellobiose [periplasm]. Cellobiose transport via diffusion (extracellular to periplasm), encoded by AOFEPFPN_03923 or AOFEPFPN_02650 or AOFEPFPN_03187 or AOFEPFPN_01605.
- 7H-purine-2,6,8-triol [extracellular space] <=> 7H-purine-2,6,8-triol [periplasm]. uric acid transport, encoded by AOFEPFPN_01605 or AOFEPFPN_03923 or AOFEPFPN_03187 or AOFEPFPN_02650.
- fluoride [periplasm] <=> fluoride [extracellular space]. Fluoride transport via diffusion, encoded by AOFEPFPN_03923 or AOFEPFPN_03187 or AOFEPFPN_01605 or AOFEPFPN_02650.
- L-cystine [extracellular space] <=> L-cystine [periplasm]. L cystine transport via diffusion extracellular to periplasm, encoded by AOFEPFPN_03187 or AOFEPFPN_03923 or AOFEPFPN_02650 or AOFEPFPN_01605.
- (-)-quinic acid [extracellular space] <=> (-)-quinic acid [periplasm]. Quinate transport via diffusion (extracellular to periplasm), encoded by AOFEPFPN_01605 or AOFEPFPN_02650 or AOFEPFPN_03923 or AOFEPFPN_03187.

Subsystem: Transport, Outer Membrane Porin